One subsystem of SRR9275399.asm1 (Gibbons-Lab/2021_microbiome_course_data), a genome-scale metabolic model of an organism or community that the file does not name: 52 reactions and 23 genes.
The model file names no subsystems; reactions are grouped by the subsystem or pathway that their identifiers have in BiGG, VMH, KEGG or MetaCyc, so a group may be only a fragment of its pathway.

1. 2-Acetolactate methylmutase
   (S)-2-Acetolactate -> 2-Oxo-3-hydroxyisovalerate  (cytosol)
   Genes: k79_91_191

2. (R)-2,3-Dihydroxy-3-methylbutanoate:NADP+ oxidoreductase
   (R)-2,3-Dihydroxy-3-methylbutanoate + NADP+ <-> 2-Oxo-3-hydroxyisovalerate + H+ + NADPH  (cytosol)
   Genes: k79_91_191

3. 2 methylbutanal dehydrogenase acid forming
   2 methylbutyraldehyde + H2O + NAD+ <-> 2 methyl butanoic acid + 2 H+ + NADH  (cytosol)

4. Acetolactate synthase, EC 2.2.1.6
   (S)-2-Acetolactate + Thiamine diphosphate <-> Hydroxy ethyl Thiamin diphosphate + Pyruvate  (cytosol)
   Genes: k79_91_194

5. O3-Acetyl-L-serine acetate-lyase (adding hydrogen sulfide)
   O-Acetyl-L-serine + Reduced thioredoxin + Thiosulfate -> Acetate + L-Cysteine + Sulfite + Oxidized thioredoxin + H+  (cytosol)
   Genes: k79_106_17

6. Aspartate transaminase
   2-Oxoglutarate + L-Cysteine -> L-Glutamate + Mercaptopyruvate  (cytosol)
   Genes: k79_271_12

7. Aminopeptidase
   Ala L glu L + H2O <-> L-Alanine + L-Glutamate  (cytosol)
   Genes: k79_91_123

8. L-alanine dehydrogenase, EC 1.4.1.1
   L-Alanine + H2O + NAD+ -> H+ + NADH + Ammonium + Pyruvate  (cytosol)
   Genes: k79_220_2

9. Aminopeptidase
   Ala-Gln + H2O <-> L-Alanine + L-Glutamine  (cytosol)
   Genes: k79_91_123

10. Aminopeptidase
   Ala L asp L + H2O <-> L-Alanine + L-Aspartate  (cytosol)
   Genes: k79_91_123

11. Aminopeptidase
   H2O + H+ + Met L ala L C8H16N2O3S <-> L-Alanine + L-Methionine  (cytosol)
   Genes: k79_91_123

12. Aminopeptidase
   Ala-L-Thr-L + H2O <-> L-Alanine + L-Threonine  (cytosol)
   Genes: k79_91_123

13. Aminopeptidase
   L-alanylglycine + H2O <-> L-Alanine + Glycine  (cytosol)
   Genes: k79_91_123

14. Aminopeptidase
   Ala-Leu + H2O <-> L-Alanine + L-Leucine  (cytosol)
   Genes: k79_91_123

15. Aminopeptidase
   Ala-His + H2O <-> L-Alanine + L-Histidine  (cytosol)
   Genes: k79_91_123

16. Gly-Leu aminopeptidase
   Gly-Leu + H2O <-> Glycine + L-Leucine + H+  (cytosol)
   Genes: k79_91_123

17. Aminopeptidase
   Gly asn L + H2O <-> L-Asparagine + Glycine  (cytosol)
   Genes: k79_91_123

18. Aminopeptidase
   Gly asp L + H2O <-> L-Aspartate + Glycine  (cytosol)
   Genes: k79_91_123

19. Argininosuccinate synthase, reversible
   L-Aspartate + ATP + L-Citrulline -> AMP + N(omega)-(L-Arginino)succinate + Diphosphate + H+  (cytosol)
   Genes: k79_269_34

20. L-Aspartate 2-oxoglutarate aminotransferase
   L-Arogenate + Oxaloacetate <-> L-Aspartate + Prephenate + H+  (cytosol)
   Genes: k79_92_16

21. Aminopeptidase
   Gly-Gln + H2O <-> L-Glutamine + Glycine  (cytosol)
   Genes: k79_91_123

22. Carbamoyl-phosphate synthase (glutamine-hydrolysing)
   2 ATP + L-Glutamine + H2O + Bicarbonate -> 2 ADP + Carbamoyl phosphate + L-Glutamate + 2 H+ + Phosphate  (cytosol)
   Genes: k79_22_10 and k79_22_11

23. Aminopeptidase
   Gly glu L + H2O <-> L-Glutamate + Glycine  (cytosol)
   Genes: k79_91_123

24. Aminopeptidase
   Gly-Met + H2O <-> Glycine + L-Methionine  (cytosol)
   Genes: k79_91_123

25. Gly-Cys aminopeptidase
   Gly-Cys + H2O <-> L-Cysteine + Glycine + H+  (cytosol)
   Genes: k79_91_123

26. Gly-Phe aminopeptidase
   Gly-Phe + H2O <-> Glycine + L-Phenylalanine + H+  (cytosol)
   Genes: k79_91_123

27. Gly-Try aminopeptidase
   Gly-Tyr + H2O <-> Glycine + L-Tyrosine + H+  (cytosol)
   Genes: k79_91_123

28. Aminopeptidase
   Gly pro L C7H12N2O3 + H2O -> Glycine + H+ + L-Proline  (cytosol)
   Genes: k79_91_123

29. Aminopeptidase
   H2O + Lysine-glutamine-glycine tripeptide -> L-Glutamate + Glycine + L-Lysine  (cytosol)
   Genes: k79_91_123

30. Aminopeptidase
   Glycine-glycine-glutamine tripeptide + H2O -> L-Glutamine + 2 Glycine  (cytosol)
   Genes: k79_91_123

31. Aminopeptidase
   H2O + Serine-glutamine-glycine tripeptide -> L-Glutamate + Glycine + L-Serine  (cytosol)
   Genes: k79_91_123

32. Aspartate-semialdehyde dehydrogenase
   4-Phospho-L-aspartate + NADPH + H+ <-> L-Aspartate 4-semialdehyde + NADP+ + Phosphate  (cytosol)
   Genes: k79_241_35

33. Carboxyspermidine dehydrogenase, EC 1.5.1.43
   L-Aspartate 4-semialdehyde + H+ + NADPH + Putrescine -> Carboxyspermidine + H2O + NADP+  (cytosol)
   Genes: k79_298_38

34. Carboxynorspermidine decarboxylase, EC 4.1.1.96
   Carboxyspermidine + H+ -> CO2 + Spermidine  (cytosol)
   Genes: k79_294_1

35. Cystathionine gamma-lyase
   O-Acetyl-L-serine + L-Homocysteine -> Acetate + L-Cystathionine + H+  (cytosol)
   Genes: k79_223_16

36. 3-deoxy-D-arabino-heptulosonate 7-phosphate synthetase
   D-Erythrose 4-phosphate + H2O + Phosphoenolpyruvate -> 2-Dehydro-3-deoxy-D-arabino-heptonate 7-phosphate + Phosphate  (cytosol)
   Genes: k79_57_18

37. Homocitrate synthase
   Acetyl-CoA + 2-Oxoglutarate + H2O + 2 H+ -> CoA + 2 Hydroxybutane 1 2 4 tricarboxylate C7H7O7  (cytosol)
   Genes: k79_229_86

38. 3-isopropylmalate dehydrogenase
   3-Carboxy-2-hydroxy-4-methylpentanoate + NAD+ -> (2S)-2-isopropyl-3-oxosuccinate + H+ + NADH  (cytosol)
   Genes: k79_229_81

39. (2S)-2-isopropyl-3-oxosuccinate decarboxylation (spontaneous)
   (2S)-2-isopropyl-3-oxosuccinate + H+ -> 4-Methyl-2-oxopentanoate + CO2  (cytosol)

40. LL-diaminopimelate aminotransferase, EC 2.6.1.83
   LL-2,6-Diaminoheptanedioate + 2-Oxoglutarate -> L-Glutamate + H2O + H+ + 2,3,4,5-Tetrahydrodipicolinate  (cytosol)
   Genes: k79_208_14

41. L-Histidinol NAD oxidoreductase
   L-Histidinol + NAD+ -> H+ + L-Histidinal + NADH  (cytosol)
   Genes: k79_226_16

42. L-Histidinal NAD oxidoreductase
   H2O + L-Histidinal + NAD+ -> 2 H+ + L-Histidine + NADH  (cytosol)
   Genes: k79_226_16

43. Phosphoribosyl-ATP pyrophosphatase
   H2O + 1-(5-Phosphoribosyl)-ATP -> Diphosphate + 1-(5-Phosphoribosyl)-AMP + H+  (cytosol)
   Genes: k79_108_25

44. 2 oxobutanoyl coa phosphotransacetylation
   2-Methylbutanoyl-CoA + Phosphate -> 2 methylbutanoyl p + CoA  (cytosol)
   Genes: k79_241_53

45. 2 methylbutanoyl p acyl kinase
   2 methylbutanoyl p + ADP -> 2 methyl butanoic acid + ATP  (cytosol)
   Genes: k79_241_54

46. Isovaleryl coa phosphotransacetylation
   Isovaleryl-CoA + Phosphate -> CoA + Isovaleryl phosphate  (cytosol)
   Genes: k79_241_53

47. Isovaleryl p acyl kinase
   ADP + Isovaleryl phosphate -> 3 methylbutanoic acid + ATP  (cytosol)
   Genes: k79_241_54

48. Isobutyryl phosphotransacetylase
   Isobutyryl-CoA + Phosphate -> CoA + Isobutyryl phosphate  (cytosol)
   Genes: k79_241_53

49. Isobutyryl p acyl kinase
   ADP + Isobutyryl phosphate -> 2 methylpropanoic acid + ATP  (cytosol)
   Genes: k79_241_54

50. 2 methylpropanoic acid transport H symport
   2 methylpropanoic acid [cytosol] + H+ [cytosol] <-> 2 methylpropanoic acid [extracellular space] + H+ [extracellular space]

51. Shikimate kinase
   ATP + Shikimate -> ADP + Shikimate 5-phosphate + H+  (cytosol)
   Genes: k79_255_61

52. Phosphoserine:homoserine phosphotransferase
   L-Homoserine + O-Phospho-L-serine -> O-Phospho-L-homoserine + L-Serine  (cytosol)

Genes: k79_91_191, k79_241_54, k79_91_194, k79_106_17, k79_220_2, k79_91_123, k79_269_34, k79_241_35, k79_271_12, k79_22_10, k79_22_11, k79_294_1, k79_298_38, k79_223_16, k79_57_18, k79_229_86, k79_229_81, k79_92_16, k79_208_14, k79_226_16, k79_108_25, k79_241_53, k79_255_61

Subsystem: Amino Acid Metabolism